Reactions with no subsystem in Pseudoflavonifractor sp. An85 (part 1 of 2)
Subsystem of 1965661.0 (lanl/friendlyNets), a genome-scale metabolic model of Pseudoflavonifractor sp. An85. It holds 223 reactions and 170 genes.

reaction | equation | compartment | EC | gene rule | PMID
FACOAL160(ISO) | fa6 + ATP + CoA => AMP + fa6coa + PPi | cytosol | 6.2.1.3 | WP_087241931.1 or WP_087256260.1 | -
isohexadecanoyl-1-acylglycerol-3-phosphate O-acyltransferase | 1-isohexadecanoyl-sn-glycerol 3-phosphate + fa6coa => CoA + H+ + 1,2-diisohexadecanoyl-sn-glycerol 3-phosphate | cytosol | 2.3.1.51 | WP_242962763.1 | -
isohexadecanoyl-phosphatidate cytidylyltransferase | 1,2-diisohexadecanoyl-sn-glycerol 3-phosphate + CTP => CDP-1,2-diisohexadecanoylglycerol + PPi + H+ | cytosol | 2.7.7.41 | WP_087256298.1 | -
isohexadecanoyl-CDPdiacylglycerol:sn-glycerol-3-phosphate 3-phosphatidyltransferase | Glycerol-3-phosphate + CDP-1,2-diisohexadecanoylglycerol <=> Diisohexadecanoylphosphatidylglycerophosphate + CMP | cytosol | 2.7.8.5 | WP_087256626.1 | -
DNA replication | => DNA replication | cytosol | - | (WP_087254995.1 and WP_087255980.1 and (WP_087257859.1 or WP_087255170.1 or WP_087253520.1) and WP_087256568.1 and (WP_242962899.1 or WP_002596233.1 or WP_087258729.1) and WP_087254980.1 and WP_087255971.1 and WP_087256177.1 and WP_087254625.1 and WP_087255969.1 and WP_242962765.1 and WP_087255978.1 and (WP_087254503.1 or WP_158099393.1) and WP_087255996.1 and WP_087257154.1) or WP_087254043.1 or WP_087256293.1 or WP_087254428.1 or WP_158099426.1 | -
biomass | 0.00719528 Calomide + 0.0544956 L-Tryptophan + 0.0251172 Phosphatidylglycerol dioctadecanoyl + 0.00309563 Stearoyllipoteichoic acid (n=24), linked, unsubstituted + 0.00309563 Stearoyllipoteichoic acid (n=24), linked, glucose substituted + 0.0251172 phosphatidylethanolamine dioctadecanoyl + 0.00719528 Heme + 0.0251172 Stearoylcardiolipin (B. subtilis) + 0.00309563 Stearoyllipoteichoic acid (n=24), linked, N-acetyl-D-glucosamine + 0.00309563 tcam + 0.00719528 Ca2+ + 0.00309563 Stearoyllipoteichoic acid (n=24), linked, D-alanine substituted + 0.00719528 Cl- + 0.00719528 2-Demethylmenaquinone 8 + 0.0116907 dGTP + 0.00719528 S-Adenosyl-L-methionine + 0.409331 Glycine + 0.176189 L-Phenylalanine + RNA transcription + Protein biosynthesis + 0.00719528 Siroheme + 0.161028 L-Proline + 0.00719528 Mn2+ + 0.00719528 Tetrahydrofolate + 0.00719528 FAD + 0.0151845 TTP + 0.0424026 GTP + 0.00309563 glycerol teichoic acid (n=45), linked, unsubstituted + 0.11104 L-Tyrosine + 0.186842 L-Threonine + 0.267561 L-Alanine + 0.00719528 Sulfate + 0.0261242 CTP + 0.261005 L-Glutamine + 41.2914 ATP + 0.00719528 NADP + 0.056954 L-Cysteine + 0.00719528 Fe2+ + 0.00719528 BIOT + 0.193398 L-Arginine + 0.00719528 Putrescine + 0.34746 L-Leucine + 0.00719528 UDP-N-acetylglucosamine + 0.00719528 CoA + 0.00719528 ACP + 0.00719528 Spermidine + 0.148326 L-Aspartate + 0.00719528 TPP + 0.00309563 glycerol teichoic acid (n=45), linked, D-ala substituted + 0.00719528 Mg + 0.00309563 Bactoprenyl diphosphate + 0.00719528 NAD + DNA replication + 0.261005 L-Glutamate + 0.00309563 Peptidoglycan polymer (n subunits) + 0.0151845 dATP + 0.00719528 FMN + 0.00719528 K+ + 0.216753 L-Serine + 0.00719528 GSH + 0.00719528 Zn2+ + 0.00719528 Menaquinone 8 + 0.307716 L-Valine + 0.148326 L-Asparagine + 41.257 H+ + 0.0819482 L-Histidine + 0.113498 L-Methionine + 0.0116907 dCTP + 0.00719528 Riboflavin + 0.270429 L-Isoleucine + 0.0282247 UTP + 0.00719528 5-Methyltetrahydrofolate + 0.00719528 fe3 + 0.323695 L-Lysine + 0.00719528 10-Formyltetrahydrofolate + 0.00309563 glycerol teichoic acid (n=45), linked, glucose substituted + 0.00719528 Ubiquinone-8 + 0.00719528 Co2+ + 0.00719528 Cu2+ + 0.00719528 Pyridoxal phosphate => 0.00719528 Cobinamide + 0.00719528 apo-ACP + 0.00719528 Dimethylbenzimidazole + Biomass + 41.2498 Phosphate + 41.257 ADP + 0.0123825 Peptidoglycan polymer (n-1 subunits) + 45.354 H2O + 0.184897 PPi | cytosol | - | - | -
Teichoic acid (glucose substituted) export | Prenol-45n teichoic acid-glucose substituted + Peptidoglycan polymer (n-1 subunits) <=> glycerol teichoic acid (n=45), linked, glucose substituted + H+ + Undecaprenylphosphate | cytosol | 3.6.3.40 | WP_087253446.1 | -
Teichoic acid (unsubstituted) export | Prenol-45n teichoic acid + Peptidoglycan polymer (n-1 subunits) <=> glycerol teichoic acid (n=45), linked, unsubstituted + H+ + Undecaprenylphosphate | cytosol | 3.6.3.40 | WP_087253446.1 | -
Teichoic acid (D-alanine substituted) export | Prenol-45n teichoic acid-alanine substituted + Peptidoglycan polymer (n-1 subunits) <=> glycerol teichoic acid (n=45), linked, D-ala substituted + H+ + Undecaprenylphosphate | cytosol | 3.6.3.40 | WP_087253446.1 | -
Peptidoglycan subunit synthesis | Undecaprenyl-diphospho-N-acetylmuramoyl--N-acetylglucosamine-L-ala-D-glu-meso-2-6-diaminopimeloyl-D-ala-D-ala + Peptidoglycan polymer (n-1 subunits) <=> Bactoprenyl diphosphate + Peptidoglycan polymer (n subunits) | cytosol | - | WP_087254490.1 or WP_087231521.1 | -
aminopeptidase | H2O + gly-asp-L <=> Glycine + L-Aspartate | cytosol | 3.4.13.18 | WP_087258302.1 or WP_087253088.1 | -
Gly-Phe aminopeptidase | Gly-Phe + H2O <=> L-Phenylalanine + Glycine | cytosol | 3.4.11.2 | WP_087258302.1 or WP_087253088.1 | -
aminopeptidase | H2O + L-alanylglycine <=> L-Alanine + Glycine | cytosol | 3.4.13.18 | WP_087258302.1 or WP_087253088.1 | -
Gly-Try aminopeptidase | Gly-Tyr + H2O <=> L-Tyrosine + Glycine | cytosol | 3.4.11.2 | WP_087258302.1 or WP_087253088.1 | -
aminopeptidase | Gly-Gln + H2O <=> Glycine + L-Glutamine | cytosol | 3.4.13.18 | WP_087258302.1 or WP_087253088.1 | -
Gly-Cys aminopeptidase | Gly-Cys + H2O <=> Glycine + L-Cysteine | cytosol | 3.4.11.2 | WP_087258302.1 or WP_087253088.1 | -
methionyl aminopeptidase | gly-glu-L + H2O <=> L-Glutamate + Glycine | cytosol | - | WP_087258302.1 or WP_087253088.1 | -
10-Formyltetrahydrofolate:L-glutamate ligase (ADP-forming) | 10-Formyltetrahydrofolate + ATP + L-Glutamate => 10-Formyl-THF-L-glutamate + ADP + Phosphate + H+ | cytosol | 6.3.2.12, 6.3.2.17 | WP_087253290.1 and WP_087253290.1 | -
methionyl aminopeptidase | H2O + ala-L-glu-L <=> L-Glutamate + L-Alanine | cytosol | - | WP_087258302.1 or WP_087253088.1 | -
methionyl aminopeptidase | H2O + ala-L-Thr-L <=> L-Threonine + L-Alanine | cytosol | - | WP_087258302.1 or WP_087253088.1 | -
aminopeptidase | Ala-Gln + H2O <=> L-Alanine + L-Glutamine | cytosol | 3.4.13.18 | WP_087258302.1 or WP_087253088.1 | -
aminopeptidase | H2O + ala-L-asp-L <=> L-Alanine + L-Aspartate | cytosol | 3.4.13.18 | WP_087258302.1 or WP_087253088.1 | -
aminopeptidase | Ala-His + H2O <=> L-Alanine + L-Histidine | cytosol | 3.4.13.18 | WP_087258302.1 or WP_087253088.1 | -
methionyl aminopeptidase | met-L-ala-L + H2O + H+ <=> L-Alanine + L-Methionine | cytosol | - | WP_087258302.1 or WP_087253088.1 | -
aminopeptidase | H2O + Gly-Met <=> Glycine + L-Methionine | cytosol | 3.4.13.18 | WP_087258302.1 or WP_087253088.1 | -
Gly-Leu aminopeptidase | Gly-Leu + H2O <=> Glycine + L-Leucine | cytosol | 3.4.11.2 | WP_087258302.1 or WP_087253088.1 | -
methionyl aminopeptidase | H2O + gly-asn-L <=> Glycine + L-Asparagine | cytosol | - | WP_087258302.1 or WP_087253088.1 | -
Lysophospholipase L1 (2-acylglycerophosphoethanolamine, n-C16:1) (periplasm) | 1-Acyl-sn-glycero-3-phosphoethanolamine hexadec-9-enoyl + H2O <=> Glycerophosphoethanolamine + hexadecenoate + H+ | cytosol | 3.1.1.5 | WP_087258743.1 or WP_087256707.1 | -
Lysophospholipase L2 (2-acylglycerophosphoethanolamine, n-C12:0) | 2-Acyl-sn-glycero-3-phosphoethanolamine dodecanoyl + H2O <=> H+ + Glycerophosphoethanolamine + ddca | cytosol | 3.1.1.5 | WP_087258743.1 or WP_087256707.1 | -
Lysophospholipase L1 (2-acylglycerophosphoethanolamine, n-C18:1) (periplasm) | L-2-Lysophosphatidylethanolamine + H2O <=> H+ + Glycerophosphoethanolamine + octadecenoate | cytosol | 3.1.1.5 | WP_087258743.1 or WP_087256707.1 | -
Lysophospholipase L2 (2-acylglycerophosphoethanolamine, n-C16:0) | 2-Acyl-sn-glycero-3-phosphoethanolamine (n-C16:0) + H2O <=> Palmitate + H+ + Glycerophosphoethanolamine | cytosol | 3.1.1.5 | WP_087258743.1 or WP_087256707.1 | -
Lysophospholipase L1 (2-acylglycerophosphotidate, n-C16:0) (periplasm) | 1-hexadecanoyl-sn-glycerol 3-phosphate + H2O <=> 2 H+ + Glycerol-3-phosphate + Palmitate | cytosol | 3.1.1.5 | WP_087258743.1 or WP_087256707.1 | -
isopentadecanoyl-CDPdiacylglycerol:sn-glycerol-3-phosphate 3-phosphatidyltransferase | Glycerol-3-phosphate + CDP-1,2-diisopentadecanoylglycerol <=> Diisopentadecanoylphosphatidylglycerophosphate + CMP | cytosol | 2.7.8.5 | WP_087256626.1 | -
Lysophospholipase L2 (2-acylglycerophosphotidate, n-C12:0) | 2-dodecanoyl-sn-glycerol 3-phosphate + H2O <=> ddca + 2 H+ + Glycerol-3-phosphate | cytosol | 3.1.1.5 | WP_087258743.1 or WP_087256707.1 | -
Lysophospholipase L1 (2-acylglycerophosphotidate, n-C12:0) (periplasm) | 1-dodecanoyl-sn-glycerol 3-phosphate + H2O <=> H+ + Glycerol-3-phosphate + ddca | cytosol | 3.1.1.5 | WP_087258743.1 or WP_087256707.1 | -
Lysophospholipase L2 (2-acylglycerophosphotidate, n-C18:1) | 2-octadec-11-enoyl-sn-glycerol 3-phosphate + H2O <=> octadecenoate + 2 H+ + Glycerol-3-phosphate | cytosol | 3.1.1.5 | WP_087258743.1 or WP_087256707.1 | -
Lysophospholipase L1 (2-acylglycerophosphotidate, n-C18:1) (periplasm) | 1-octadec-11-enoyl-sn-glycerol 3-phosphate + H2O <=> 2 H+ + Glycerol-3-phosphate + octadecenoate | cytosol | 3.1.1.5 | WP_087258743.1 or WP_087256707.1 | -
anteisopentadecanoyl-CDPdiacylglycerol:sn-glycerol-3-phosphate 3-phosphatidyltransferase | CDP-1,2-dianteisopentadecanoylglycerol + Glycerol-3-phosphate <=> Dianteisopentadecanoylphosphatidylglycerophosphate + CMP | cytosol | 2.7.8.5 | WP_087256626.1 | -
Phosphatidylglycerol synthase (n-C16:0) | CDP-1,2-dihexadecanoylglycerol + Glycerol-3-phosphate <=> Phosphatidylglycerophosphate dihexadecanoyl + CMP | cytosol | 2.7.8.5 | WP_087256626.1 | -
Phosphatidylglycerol synthase (n-C18:1) | CDP-1,2-dioctadec-11-enoylglycerol + Glycerol-3-phosphate <=> Phosphatidylglycerophosphate dioctadec-11-enoyl + CMP | cytosol | 2.7.8.5 | WP_087256626.1 | -
Lysophospholipase L2 (2-acylglycerophosphotidate, n-C18:0) | 2-octadecanoyl-sn-glycerol 3-phosphate + H2O <=> ocdca + 2 H+ + Glycerol-3-phosphate | cytosol | 3.1.1.5 | WP_087258743.1 or WP_087256707.1 | -
Lysophospholipase L1 (2-acylglycerophosphotidate, n-C18:0) (periplasm) | H2O + 1-octadecanoyl-sn-glycerol 3-phosphate <=> H+ + Glycerol-3-phosphate + ocdca | cytosol | 3.1.1.5 | WP_087258743.1 or WP_087256707.1 | -
Lysophospholipase L2 (2-acylglycerophosphotidate, n-C16:1) | 2-hexadec-9-enoyl-sn-glycerol 3-phosphate + H2O <=> 2 H+ + Glycerol-3-phosphate + hexadecenoate | cytosol | 3.1.1.5 | WP_087258743.1 or WP_087256707.1 | -
glycerol-3-phosphate acyltransferase (C12:0) | Glycerol-3-phosphate + Dodecanoyl-ACP => ACP + 1-dodecanoyl-sn-glycerol 3-phosphate | cytosol | 2.3.1.15 | WP_087255862.1 or WP_087254986.1 | -
acyl-[acyl-carrier-protein] synthetase  (n-C16:1) | ATP + ACP + hexadecenoate => Hexadecenoyl-ACP + PPi + AMP + 2 H+ | cytosol | 6.2.1.20 | WP_087255862.1 or WP_087254986.1 | -
1-hexadec-7-enoyl-sn-glycerol 3-phosphate O-acyltransferase (n-C16:1) | 1-hexadec-9-enoyl-sn-glycerol 3-phosphate + H+ + Hexadecenoyl-ACP => ACP + 1,2-dihexadec-9-enoyl-sn-glycerol 3-phosphate | cytosol | 2.3.1.51 | WP_242962763.1 | -
laurate-[acyl-carrier-protein] ligase | ATP + ddca + ACP => PPi + AMP + H+ + Dodecanoyl-ACP | cytosol | 6.2.1.20 | WP_087255862.1 or WP_087254986.1 | -
1-tetradecanoyl-sn-glycerol 3-phosphate O-acyltransferase (n-C12:0) | Dodecanoyl-ACP + H+ + 1-dodecanoyl-sn-glycerol 3-phosphate => 1,2-didodecanoyl-sn-glycerol 3-phosphate + ACP | cytosol | 2.3.1.51 | WP_242962763.1 | -
acyl-[acyl-carrier-protein] synthetase  (n-C14:1) | ATP + ACP + tetradecenoate => PPi + AMP + 2 H+ + Tetradecenoyl-ACP | cytosol | 6.2.1.20 | WP_087255862.1 or WP_087254986.1 | -
1-tetradec-7-enoyl-sn-glycerol 3-phosphate O-acyltransferase (n-C14:1) | Tetradecenoyl-ACP + H+ + 1-tetradec-7-enoyl-sn-glycerol 3-phosphate => ACP + 1,2-ditetradec-7-enoyl-sn-glycerol 3-phosphate | cytosol | 2.3.1.51 | WP_242962763.1 | -
CDP-diacylglycerol synthetase (n-C14:1) | 1,2-ditetradec-7-enoyl-sn-glycerol 3-phosphate + CTP => CDP-1,2-ditetradec-7-enoylglycerol + PPi + H+ | cytosol | 2.7.7.41 | WP_087256298.1 | -
Phosphatidylglycerol synthase (n-C14:1) | Glycerol-3-phosphate + CDP-1,2-ditetradec-7-enoylglycerol <=> Phosphatidylglycerophosphate ditetradec-7-enoyl + CMP | cytosol | 2.7.8.5 | WP_087256626.1 | -
glycerol-3-phosphate acyltransferase (C14:1) | 2 H+ + Glycerol-3-phosphate + Tetradecenoyl-ACP => ACP + 1-tetradec-7-enoyl-sn-glycerol 3-phosphate | cytosol | 2.3.1.15 | WP_087255862.1 or WP_087254986.1 | -
Lysophospholipase L1 (2-acylglycerophosphotidate, n-C14:1) (periplasm) | 1-tetradec-7-enoyl-sn-glycerol 3-phosphate + H2O => tetradecenoate + 2 H+ + Glycerol-3-phosphate | cytosol | 3.1.1.5 | WP_087258743.1 or WP_087256707.1 | -
Phosphatidylglycerol synthase (n-C18:0) | Glycerol-3-phosphate + CDP-1,2-dioctadecanoylglycerol <=> Phosphatidylglycerophosphate dioctadecanoyl + CMP | cytosol | 2.7.8.5 | WP_087256626.1 | -
phosphatidylglycerol phosphate phosphatase (n-C18:0) | H2O + Phosphatidylglycerophosphate dioctadecanoyl => Phosphate + H+ + Phosphatidylglycerol dioctadecanoyl | cytosol | 3.1.3.27 | - | -
stearoyl-cardiolipin synthase | 2 Phosphatidylglycerol dioctadecanoyl => Glycerol + Stearoylcardiolipin (B. subtilis) | cytosol | - | - | -
Lysophospholipase L2 (2-acylglycerophosphotidate, n-C16:0) | 2-hexadecanoyl-sn-glycerol 3-phosphate + H2O <=> 2 H+ + Glycerol-3-phosphate + Palmitate | cytosol | 3.1.1.5 | WP_087258743.1 or WP_087256707.1 | -
Lysophospholipase L2 (2-acylglycerophosphotidate, n-C14:0) | 2-tetradecanoyl-sn-glycerol 3-phosphate + H2O <=> 2 H+ + Glycerol-3-phosphate + Myristic acid | cytosol | 3.1.1.5 | WP_087258743.1 or WP_087256707.1 | -
Glycerophosphodiester phosphodiesterase (Glycerophosphoserine) | Glycerophosphoserine + H2O <=> L-Serine + H+ + Glycerol-3-phosphate | cytosol | 3.1.4.46 | WP_087254799.1 | -
Phosphatidylserine syntase (n-C18:0) | L-Serine + CDP-1,2-dioctadecanoylglycerol => CMP + 2 H+ + phosphatidylserine dioctadecanoyl | cytosol | 2.7.8.8 | - | -
Phosphatidylserine decarboxylase (n-C18:0) | phosphatidylserine dioctadecanoyl + 2 H+ => CO2 + phosphatidylethanolamine dioctadecanoyl | cytosol | 4.1.1.65 | - | -
anteisoheptadecanoyl-CDPdiacylglycerol:sn-glycerol-3-phosphate 3-phosphatidyltransferase | Glycerol-3-phosphate + CDP-1,2-dianteisoheptadecanoylglycerol <=> Dianteisoheptadecanoylphosphatidylglycerophosphate + CMP | cytosol | 2.7.8.5 | WP_087256626.1 | -
Phosphatidylglycerol synthase (n-C14:0) | CDP-1,2-ditetradecanoylglycerol + Glycerol-3-phosphate <=> Phosphatidylglycerophosphate ditetradecanoyl + CMP | cytosol | 2.7.8.5 | WP_087256626.1 | -
isoheptadecanoyl-CDPdiacylglycerol:sn-glycerol-3-phosphate 3-phosphatidyltransferase | CDP-1,2-diisoheptadecanoylglycerol + Glycerol-3-phosphate <=> Diisoheptadecanoylphosphatidylglycerophosphate + CMP | cytosol | 2.7.8.5 | WP_087256626.1 | -
glycerol-3-phosphate acyltransferase (C16:0) | 2 H+ + Glycerol-3-phosphate + Palmitoyl-ACP => ACP + 1-hexadecanoyl-sn-glycerol 3-phosphate | cytosol | 2.3.1.15 | WP_087255862.1 or WP_087254986.1 | -
1-hexadecanoyl-sn-glycerol 3-phosphate O-acyltransferase (n-C16:0) | Palmitoyl-ACP + H+ + 1-hexadecanoyl-sn-glycerol 3-phosphate => 1,2-dihexadecanoyl-sn-glycerol 3-phosphate + ACP | cytosol | 2.3.1.51 | WP_242962763.1 | -
CDP-diacylglycerol synthetase (n-C16:0) | CTP + 1,2-dihexadecanoyl-sn-glycerol 3-phosphate => PPi + H+ + CDP-1,2-dihexadecanoylglycerol | cytosol | 2.7.7.41 | WP_087256298.1 | -
palmitoyl-1-acylglycerol-3-phosphate O-acyltransferase | Palmitoyl-CoA + 1-hexadecanoyl-sn-glycerol 3-phosphate => CoA + 1,2-dihexadecanoyl-sn-glycerol 3-phosphate | cytosol | 2.3.1.51 | WP_242962763.1 | -
Lysophospholipase L1 (2-acylglycerophosphotidate, n-C16:1) (periplasm) | H2O + 1-hexadec-9-enoyl-sn-glycerol 3-phosphate <=> 2 H+ + Glycerol-3-phosphate + hexadecenoate | cytosol | 3.1.1.5 | WP_087258743.1 or WP_087256707.1 | -
isotetradecanoyl-CDPdiacylglycerol:sn-glycerol-3-phosphate 3-phosphatidyltransferase | Glycerol-3-phosphate + CDP-1,2-diisotetradecanoylglycerol <=> Diisotetradecanoylphosphatidylglycerophosphate + CMP | cytosol | 2.7.8.5 | WP_087256626.1 | -
Lysophospholipase L1 (2-acylglycerophosphotidate, n-C14:0) (periplasm) | H2O + 1-tetradecanoyl-sn-glycerol 3-phosphate <=> H+ + Glycerol-3-phosphate + Myristic acid | cytosol | 3.1.1.5 | WP_087258743.1 or WP_087256707.1 | -
Phosphatidylglycerol synthase (n-C12:0) | Glycerol-3-phosphate + CDP-1,2-didodecanoylglycerol <=> Phosphatidylglycerophosphate didodecanoyl + CMP | cytosol | 2.7.8.5 | WP_087256626.1 | -
Phosphatidylglycerol synthase (n-C16:1) | Glycerol-3-phosphate + CDP-1,2-dihexadec-9-enoylglycerol <=> Phosphatidylglycerophosphate dihexadec-9-enoyl + CMP | cytosol | 2.7.8.5 | WP_087256626.1 | -
Lysophospholipase L2 (2-acylglycerophosphoethanolamine, n-C14:0) | 2-Acyl-sn-glycero-3-phosphoethanolamine tetradecanoyl + H2O <=> Myristic acid + H+ + Glycerophosphoethanolamine | cytosol | 3.1.1.5 | WP_087258743.1 or WP_087256707.1 | -
Lysophospholipase L2 (2-acylglycerophosphoethanolamine, n-C18:1) | 2-Acyl-sn-glycero-3-phosphoethanolamine octadec-11-enoyl + H2O <=> H+ + Glycerophosphoethanolamine + octadecenoate | cytosol | 3.1.1.5 | WP_087258743.1 or WP_087256707.1 | -
Lysophospholipase L2 (2-acylglycerophosphoethanolamine, n-C18:0) | 2-Acyl-sn-glycero-3-phosphoethanolamine (n-C18:0) + H2O <=> H+ + Glycerophosphoethanolamine + ocdca | cytosol | 3.1.1.5 | WP_087258743.1 or WP_087256707.1 | -
Lysophospholipase L1 (2-acylglycerophosphoethanolamine, n-C14:0) (periplasm) | 1-Acyl-sn-glycero-3-phosphoethanolamine tetradecanoyl + H2O <=> H+ + Glycerophosphoethanolamine + Myristic acid | cytosol | 3.1.1.5 | WP_087258743.1 or WP_087256707.1 | -
Lysophospholipase L1 (2-acylglycerophosphoethanolamine, n-C12:0) (periplasm) | 1-Acyl-sn-glycero-3-phosphoethanolamine dodecanoyl + H2O <=> H+ + Glycerophosphoethanolamine + ddca | cytosol | 3.1.1.5 | WP_087258743.1 or WP_087256707.1 | -
Lysophospholipase L1 (2-acylglycerophosphoethanolamine, n-C16:0) (periplasm) | 1-Acyl-sn-glycero-3-phosphoethanolamine hexadecanoyl + H2O <=> H+ + Palmitate + Glycerophosphoethanolamine | cytosol | 3.1.1.5 | WP_087258743.1 or WP_087256707.1 | -
Lysophospholipase L1 (2-acylglycerophosphoglycerol, n-C16:0) (periplasm) | 1-Acyl-sn-glycero-3-phosphoglycerol hexadecanoyl + H2O <=> H+ + Palmitate + Glycerophosphoglycerol | cytosol | 3.1.1.5 | WP_087258743.1 or WP_087256707.1 | -
Lysophospholipase L2 (2-acylglycerophosphoglycerol, n-C16:0) | 2-Acyl-sn-glycero-3-phosphoglycerol hexadecanoyl + H2O <=> H+ + Palmitate + Glycerophosphoglycerol | cytosol | 3.1.1.5 | WP_087258743.1 or WP_087256707.1 | -
Glycerophosphodiester phosphodiesterase (Glycerophosphoglycerol) | Glycerophosphoglycerol + H2O => Glycerol + H+ + Glycerol-3-phosphate | cytosol | 3.1.4.46 | WP_087254799.1 | -
Lysophospholipase L1 (2-acylglycerophosphoglycerol, n-C16:1) (periplasm) | 1-Acyl-sn-glycero-3-phosphoglycerol hexadec-9-enoyl + H2O <=> H+ + Glycerophosphoglycerol + hexadecenoate | cytosol | 3.1.1.5 | WP_087258743.1 or WP_087256707.1 | -
Lysophospholipase L2 (2-acylglycerophosphoglycerol, n-C12:0) | 2-Acyl-sn-glycero-3-phosphoglycerol dodecanoyl + H2O <=> H+ + ddca + Glycerophosphoglycerol | cytosol | 3.1.1.5 | WP_087258743.1 or WP_087256707.1 | -
Lysophospholipase L1 (2-acylglycerophosphoglycerol, n-C12:0) (periplasm) | 1-Acyl-sn-glycero-3-phosphoglycerol dodecanoyl + H2O <=> H+ + ddca + Glycerophosphoglycerol | cytosol | 3.1.1.5 | WP_087258743.1 or WP_087256707.1 | -
Lysophospholipase L1 (2-acylglycerophosphoglycerol, n-C18:0) (periplasm) | 1-Acyl-sn-glycero-3-phosphoglycerol octadecanoyl + H2O <=> H+ + ocdca + Glycerophosphoglycerol | cytosol | 3.1.1.5 | WP_087258743.1 or WP_087256707.1 | -
Lysophospholipase L2 (2-acylglycerophosphoglycerol, n-C18:0) | 2-Acyl-sn-glycero-3-phosphoglycerol octadecanoyl + H2O <=> H+ + ocdca + Glycerophosphoglycerol | cytosol | 3.1.1.5 | WP_087258743.1 or WP_087256707.1 | -
Lysophospholipase L1 (2-acylglycerophosphoglycerol, n-C14:1) (periplasm) | 1-Acyl-sn-glycero-3-phosphoglycerol tetradec-7-enoyl + H2O <=> H+ + Glycerophosphoglycerol + tetradecenoate | cytosol | 3.1.1.5 | WP_087258743.1 or WP_087256707.1 | -
Lysophospholipase L2 (2-acylglycerophosphoglycerol, n-C14:0) | 2-Acyl-sn-glycero-3-phosphoglycerol tetradecanoyl + H2O <=> H+ + Glycerophosphoglycerol + Myristic acid | cytosol | 3.1.1.5 | WP_087258743.1 or WP_087256707.1 | -
Lysophospholipase L2 (2-acylglycerophosphoglycerol, n-C18:1) | 2-Acyl-sn-glycero-3-phosphoglycerol octadec-11-enoyl + H2O <=> H+ + Glycerophosphoglycerol + octadecenoate | cytosol | 3.1.1.5 | WP_087258743.1 or WP_087256707.1 | -
Lysophospholipase L1 (2-acylglycerophosphoglycerol, n-C14:0) (periplasm) | 1-Acyl-sn-glycero-3-phosphoglycerol tetradecanoyl + H2O <=> H+ + Glycerophosphoglycerol + Myristic acid | cytosol | 3.1.1.5 | WP_087258743.1 or WP_087256707.1 | -
Lysophospholipase L1 (2-acylglycerophosphoglycerol, n-C18:1) (periplasm) | 1-Acyl-sn-glycero-3-phosphoglycerol octadec-11-enoyl + H2O <=> H+ + Glycerophosphoglycerol + octadecenoate | cytosol | 3.1.1.5 | WP_087258743.1 or WP_087256707.1 | -
Lysophospholipase L2 (2-acylglycerophosphoglycerol, n-C16:1) | 2-Acyl-sn-glycero-3-phosphoglycerol hexadec-9-enoyl + H2O <=> H+ + Glycerophosphoglycerol + hexadecenoate | cytosol | 3.1.1.5 | WP_087258743.1 or WP_087256707.1 | -
fatty-acid--CoA ligase (hexadecenoate), peroxisomal | ATP + CoA + hexadecenoate => Hexadecenoyl-CoA + PPi + AMP | cytosol | - | WP_087241931.1 or WP_087256260.1 | -
Lysophospholipase L2 (2-acylglycerophosphoethanolamine, n-C16:1) | 2-Acyl-sn-glycero-3-phosphoethanolamine hexadec-9-enoyl + H2O <=> H+ + Glycerophosphoethanolamine + hexadecenoate | cytosol | 3.1.1.5 | WP_087258743.1 or WP_087256707.1 | -
Lysophospholipase L1 (2-acylglycerophosphoethanolamine, n-C14:1) (periplasm) | 1-Acyl-sn-glycero-3-phosphoethanolamine tetradec-7-enoyl + H2O <=> H+ + Glycerophosphoethanolamine + tetradecenoate | cytosol | 3.1.1.5 | WP_087258743.1 or WP_087256707.1 | -
fatty-acid--CoA ligase (octadecenoate) | ATP + CoA + octadecenoate => Octadecenoyl-CoA + PPi + AMP | cytosol | - | WP_087241931.1 or WP_087256260.1 | -
CDP-diacylglycerol synthetase (n-C12:0) | CTP + 1,2-didodecanoyl-sn-glycerol 3-phosphate => CDP-1,2-didodecanoylglycerol + PPi + H+ | cytosol | 2.7.7.41 | WP_087256298.1 | -
CDP-diacylglycerol synthetase (n-C16:1) | 1,2-dihexadec-9-enoyl-sn-glycerol 3-phosphate + CTP => CDP-1,2-dihexadec-9-enoylglycerol + PPi + H+ | cytosol | 2.7.7.41 | WP_087256298.1 | -
anteisopentadecanoyl-UDP-glucosyltransferase (monoglucosyl) | 1,2-Dianteisopentadecanoyl-sn-glycerol + UDP-glucose <=> UDP + Monoglucosyl-1,2 dianteisopentadecanoylglycerol | cytosol | - | WP_087255688.1 | -
anteisopentadecanoyl-UDP-glucosyltransferase (diglucosyl) | UDP-glucose + Monoglucosyl-1,2 dianteisopentadecanoylglycerol <=> Diglucosyl-1,2 dianteisopentadecanoylglycerol + UDP | cytosol | - | WP_087255688.1 | -
1-tetradecanoyl-sn-glycerol 3-phosphate O-acyltransferase (n-C14:0) | Myristoyl-ACP + 1-tetradecanoyl-sn-glycerol 3-phosphate + H+ => ACP + 1,2-ditetradecanoyl-sn-glycerol 3-phosphate | cytosol | 2.3.1.51 | WP_242962763.1 | -
CDP-diacylglycerol synthetase (n-C14:0) | CTP + 1,2-ditetradecanoyl-sn-glycerol 3-phosphate => PPi + H+ + CDP-1,2-ditetradecanoylglycerol | cytosol | 2.7.7.41 | WP_087256298.1 | -
12-methyl-3-hydroxy-tetra-decanoyl-ACP hydro-lyase | 12-methyl-3-hydroxy-tetra-decanoyl-ACP <=> 12-methyl-trans-tetra-dec-2-enoyl-ACP + H2O | cytosol | 4.2.1.0 | WP_204217892.1 | -